Cysteine and methionine metabolism in Bordetella parapertussis (strain Bpp5)
Subsystem of Path2Models BMID000000142348, a genome-scale metabolic model of Bordetella parapertussis (strain Bpp5). It holds 32 reactions and 26 genes.
The model assigns no subsystems; reactions are grouped by the KEGG pathway of their KEGG reaction, so a group may be only a fragment of its pathway. Arrows are two-way because the pipeline did not curate directions.

- ATP + L-aspartate(1-) <=> 4-phosphonato-L-aspartic acid(2-) + ADP in the intracellular. ATP:L-aspartate 4-phosphotransferase (EC 2.7.2.4), encoded by BN117_1442. KEGG R00480.
- H(+) + 4-phosphonato-L-aspartic acid(2-) + NADPH <=> L-aspartate 4-semialdehyde + NADP(+) + phosphate in the intracellular. L-Aspartate-4-semialdehyde:NADP+ oxidoreductase (phosphorylating) (EC 1.2.1.11), encoded by BN117_2013. KEGG R02291.
- H(+) + NADH(2-) + L-aspartate 4-semialdehyde <=> L-homoserine zwitterion + NAD(+) in the intracellular. L-Homoserine:NAD+ oxidoreductase (EC 1.1.1.3), encoded by BN117_1804. KEGG R01773.
- H(+) + L-aspartate 4-semialdehyde + NADPH <=> L-homoserine zwitterion + NADP(+) in the intracellular. L-homoserine:NADP+ oxidoreductase (EC 1.1.1.3), encoded by BN117_1804. KEGG R01775.
- CoA + O-acetyl-L-homoserine zwitterion <=> acetyl-CoA(4-) + L-homoserine zwitterion in the intracellular. Acetyl-CoA:L-homoserine O-acetyltransferase (EC 2.3.1.31), encoded by BN117_4155. KEGG R01776.
- CoA + O-acetyl-L-serine zwitterion <=> acetyl-CoA(4-) + L-serine in the intracellular. acetyl-CoA:L-serine O-acetyltransferase (EC 2.3.1.30), encoded by BN117_1505. KEGG R00586.
- 2-aminoacrylic acid + H2O <=> L-serine in the intracellular. L-Serine hydro-lyase (EC 4.3.1.17), encoded by BN117_2988. KEGG R00590.
- H(+) + 3-sulfonatopyruvate(2-) + NADPH <=> NADP(+) + (R)-3-sulfolactate in the intracellular. (R)-2-hydroxyacid:NADP+ oxidoreductase (EC 1.1.1.-, 1.1.1.272, 1.1.1.338), encoded by BN117_4156. KEGG R07137.
- H(+) + NADH(2-) + 3-mercaptopyruvate <=> NAD(+) + 3-Mercaptolactate in the intracellular. 3-Mercaptolactate:NAD+ oxidoreductase (EC 1.1.1.27), encoded by BN117_4125. KEGG R03104.
- adenine + 5-S-methyl-5-thio-alpha-D-ribofuranose <=> 5'-S-methyl-5'-thioadenosine + H2O in the intracellular. Methylthioadenosine methylthioribohydrolase (EC 3.2.2.16, 3.2.2.9), encoded by BN117_0207. KEGG R01401.
- H2O + L-cystathionine dizwitterion <=> homocysteine zwitterion + NH4(+) + pyruvate in the intracellular. L-cystathionine L-homocysteine-lyase (deaminating; pyruvate-forming) (EC 4.4.1.8), encoded by BN117_1304 or BN117_3378 or BN117_4488. KEGG R01286.
- L-methionine zwitterion + (6S)-5,6,7,8-tetrahydrofolate <=> homocysteine zwitterion + 5-methyltetrahydrofolate(2-) in the intracellular. 5-Methyltetrahydrofolate:L-homocysteine S-methyltransferase (EC 2.1.1.13, 2.1.1.14), encoded by BN117_4057 or BN117_1958. KEGG R00946.
- homocysteine zwitterion + 5-methyltetrahydropteroyltri-L-glutamate(4-) <=> tetrahydropteroyltri-L-glutamate(4-) + L-methionine zwitterion in the intracellular. 5-Methyltetrahydropteroyltri-L-glutamate:L-homocysteine S-methyltransferase (EC 2.1.1.14), encoded by BN117_1958 or BN117_4057. KEGG R04405.
- 4-methylthio-2-oxobutanoate + L-glutamate <=> 2-oxoglutarate + L-methionine zwitterion in the intracellular. R07396 (EC 2.6.1.2, 2.6.1.42, 2.6.1.5, 2.6.1.57, 2.6.1.6, 2.6.1.73), encoded by BN117_2150 or BN117_3694. KEGG R07396.
- 2-oxoglutarate + L-cysteate(1-) <=> 3-sulfonatopyruvate(2-) + L-glutamate in the intracellular. L-cysteate:2-oxoglutarate aminotransferase (EC 2.6.1.1), encoded by BN117_3058 or BN117_3133 or BN117_3743. KEGG R02433.
- 2-oxoglutarate + 3-sulfino-L-alanine <=> 3-sulfinyl-pyruvate + L-glutamate in the intracellular. 3-sulfino-L-alanine:2-oxoglutarate aminotransferase (EC 2.6.1.-, 2.6.1.1), encoded by BN117_3058 or BN117_3133 or BN117_3743. KEGG R02619.
- 2-oxoglutarate + L-cysteine zwitterion <=> 3-mercaptopyruvate + L-glutamate in the intracellular. L-Cysteine:2-oxoglutarate aminotransferase (EC 2.6.1.1, 2.6.1.3), encoded by BN117_3058 or BN117_3133 or BN117_3743. KEGG R00895.
- pyruvate + trioxidosulfanidosulfate(1-) <=> 3-mercaptopyruvate + HSO(3)(-) in the intracellular. 3-Mercaptopyruvate:cyanide sulfurtransferase (EC 2.8.1.2), encoded by BN117_1774. KEGG R03105.
- 2-oxoglutarate + L-cysteine zwitterion <=> 3-mercaptopyruvate + glutamate(1-) in the intracellular. L-cysteine:2-oxoglutarate aminotransferase (EC 2.6.1.1), encoded by BN117_3058 or BN117_3133 or BN117_3743. KEGG R00896.
- H(+) + thioredoxin + trioxidosulfanidosulfate(1-) + O-acetyl-L-homoserine zwitterion <=> homocysteine zwitterion + thioredoxin disulfide + acetate + HSO(3)(-) in the intracellular. O-acetyl-L-homoserine acetate-lyase (L-homocysteine forming) (EC 2.5.1.49), encoded by BN117_1857 or BN117_3734. KEGG R02026.
- acetate + L-cysteine zwitterion <=> O-acetyl-L-serine zwitterion + hydrogen sulfide in the intracellular. O3-acetyl-L-serine:hydrogen-sulfide 2-amino-2-carboxyethyltransferase (EC 2.5.1.47, 2.5.1.49, 2.5.1.65, 4.2.99.8), encoded by BN117_1665. KEGG R00897.
- H(+) + S-sulfo-L-cysteine + acetate <=> trioxidosulfanidosulfate(1-) + O-acetyl-L-serine zwitterion in the intracellular. O3-Acetyl-L-serine acetate-lyase (adding hydrogen sulfide) (EC 2.5.1.47, 2.5.1.48), encoded by BN117_1665. KEGG R03132.
- H2O + D-cysteine zwitterion <=> H(+) + NH4(+) + pyruvate + hydrogen sulfide in the intracellular. D-cysteine sulfide-lyase (deaminating; pyruvate-forming) (EC 4.4.1.15), encoded by BN117_4146. KEGG R01874.
- H2O + L-cysteine zwitterion <=> H(+) + NH4(+) + pyruvate + hydrogen sulfide in the intracellular. L-Cysteine hydrogen-sulfide-lyase (deaminating; pyruvate-forming) (EC 4.1.99.1, 4.4.1.1, 4.4.1.8), encoded by BN117_1304 or BN117_3378 or BN117_4488. KEGG R00782.
- O-acetyl-L-homoserine zwitterion + hydrogen sulfide <=> homocysteine zwitterion + acetate in the intracellular. O-acetyl-L-homoserine:hydrogen sulfide S-(3-amino-3-carboxypropyl)transferase (EC 2.5.1.49, 4.2.99.10, 4.2.99.8), encoded by BN117_1857 or BN117_3734. KEGG R01287.
- S-adenosyl-L-homocysteine + H2O <=> homocysteine zwitterion + adenosine in the intracellular. S-Adenosyl-L-homocysteine hydrolase (EC 3.3.1.1), encoded by BN117_0194. KEGG R00192.
- H(+) + S-adenosyl-L-homocysteine + L-methionine zwitterion <=> homocysteine zwitterion + S-adenosyl-L-methionine in the intracellular. S-Adenosyl-L-methionine:L-homocysteine S-methyltransferase (EC 2.1.1.-, 2.1.1.10), encoded by BN117_1958 or BN117_4057. KEGG R00650.
- H2O + ATP + L-methionine zwitterion <=> diphosphate(3-) + S-adenosyl-L-methionine + phosphate in the intracellular. ATP:L-methionine S-adenosyltransferase (EC 2.5.1.6), encoded by BN117_0191. KEGG R00177.
- homocysteine zwitterion + betaine <=> N,N-dimethylglycine zwitterion + L-methionine zwitterion in the intracellular. Trimethylaminoacetate:L-homosysteine S-methyltransferase (EC 2.1.1.5), encoded by BN117_1958 or BN117_4057. KEGG R02821.
- H2O + dioxygen + L-methionine zwitterion <=> NH4(+) + hydrogen peroxide + 4-methylthio-2-oxobutanoate in the intracellular. L-Methionine:oxygen oxidoreductase (deaminating) (EC 1.4.3.2), encoded by BN117_2150 or BN117_3694. KEGG R00648.
- H2O + L-cystine zwitterion <=> NH4(+) + pyruvate + 3-disulfanyl-L-alanine zwitterion in the intracellular. L-Cystine L-Cysteine-lyase (deaminating) (EC 4.4.1.1, 4.4.1.8), encoded by BN117_1304 or BN117_3378 or BN117_4488. KEGG R02408.
- adenine + S-(5-deoxy-D-ribos-5-yl)-L-homocysteine zwitterion <=> S-adenosyl-L-homocysteine + H2O in the intracellular. S-Adenosyl-L-homocysteine homocysteinylribohydrolase (EC 3.2.2.9), encoded by BN117_0207. KEGG R00194.